A KEGG organism pathway
Organism: Rhinopithecus bieti (black snub-nosed monkey) (Eukaryotes > Animals > Mammals > Primates) (part 8 of 14)
The steps and any description are KEGG's general ones. This genome's genes are matched to them by orthology.

[Further reactions]
  Glycine <=> L-Threonine. L-Threonine <=> Glycine + Acetaldehyde (R00751, EC 4.1.2.48). Catalysed by threonine aldolase: 108534273.
  L-Threonine <=> L-2-Amino-3-oxobutanoic acid. L-Threonine + NAD+ <=> L-2-Amino-3-oxobutanoic acid + NADH + H+ (R01465, EC 1.1.1.103). Catalysed by threonine 3-dehydrogenase: 108536710.
  L-Aspartate <=> N-Acetyl-L-aspartate. Acetyl-CoA + L-Aspartate <=> CoA + N-Acetyl-L-aspartate (R00487, EC 2.3.1.17). Catalysed by aspartate N-acetyltransferase: NAT8L (108532290).
  L-Aspartate <=> N-Acetyl-L-aspartate. N-Acetyl-L-aspartate + H2O <=> Acetate + L-Aspartate (R00488, EC 3.5.1.15). Catalysed by aspartoacylase: ASPA (108523103).
  D-Aspartate <=> Oxaloacetate. D-Aspartate + H2O + Oxygen <=> Oxaloacetate + Ammonia + Hydrogen peroxide (R00359, EC 1.4.3.1). Catalysed by D-aspartate oxidase: DDO (108540560).
  Acetate <=> Acetyl-CoA. Acetyl-CoA + H2O <=> CoA + Acetate (R00227, EC 3.1.2.1). Catalysed by acetyl-CoA hydrolase: ACOT12 (108528919).
  Acetate <=> Acetyl adenylate. ATP + Acetate <=> Diphosphate + Acetyl adenylate (R00316, EC 6.2.1.1). Catalysed by acetyl-CoA synthetase: ACSS1, ACSS2.
  Acetyl adenylate <=> Acetyl-CoA. Acetyl adenylate + CoA <=> AMP + Acetyl-CoA (R00236, EC 6.2.1.1). Catalysed by acetyl-CoA synthetase: ACSS1, ACSS2.
  Acetaldehyde <=> Acetate. Acetaldehyde + NAD+ + H2O <=> Acetate + NADH + H+ (R00710, EC 1.2.1.3). Catalysed by aldehyde dehydrogenase (NAD+): ALDH2, ALDH1B1, ALDH3A2; aldehyde dehydrogenase family 9 member A1: ALDH9A1; aldehyde dehydrogenase family 7 member A1: ALDH7A1.
  Acetaldehyde <=> Acetate. Acetaldehyde + NADP+ + H2O <=> Acetate + NADPH + H+ (R00711, EC 1.2.1.5). Catalysed by aldehyde dehydrogenase (NAD(P)+): 108518605, ALDH3B1, ALDH3A1.
  Pyruvate <=> (R)-Lactate. (R)-Lactate + 2 Ferricytochrome c <=> Pyruvate + 2 Ferrocytochrome c + 2 H+ (R00197, EC 1.1.2.4). Catalysed by D-lactate dehydrogenase (cytochrome): LDHD (108527426).
  Acetyl phosphate <=> Acetate. Acetyl phosphate + H2O <=> Acetate + Orthophosphate (R00317, EC 3.6.1.7). Catalysed by acylphosphatase: ACYP2 (108519793), ACYP1 (108534925).
  Pyruvate <=> Acetyl-CoA. Pyruvate + CoA + NAD+ <=> Acetyl-CoA + CO2 + NADH + H+ (R00209, EC 1.2.1.104). Catalysed by pyruvate dehydrogenase E1 component subunit alpha: PDHA1 (108522031), PDHA2 (108531879); pyruvate dehydrogenase E1 component subunit beta: PDHB (108543604); dihydrolipoyl dehydrogenase: DLD; pyruvate dehydrogenase E2 component (dihydrolipoyllysine-residue acetyltransferase): DLAT (108536448).
  Pyruvate <=> (S)-Lactate. (S)-Lactate + NAD+ <=> Pyruvate + NADH + H+ (R00703, EC 1.1.1.27). Catalysed by L-lactate dehydrogenase: 108513208, LDHA (108519204), LDHC (108519229), LDHAL6A (108519239), 108522266, 108522894, 108523802, 108532757, 108533895, 108534028, LDHB (108539735), LDHAL6B (108544770).
  Pyruvate <=> L-Cysteine. L-Cysteine + H2O <=> Hydrogen sulfide + Pyruvate + Ammonia (R00782, EC 4.4.1.1, 4.4.1.13). Catalysed by kynurenine---oxoglutarate transaminase / cysteine-S-conjugate beta-lyase / glutamine---phenylpyruvate transaminase: KYAT1, KYAT3; cystathionine gamma-lyase: CTH.
  L-Cystine <=> Thiocysteine. L-Cystine + H2O <=> Pyruvate + Ammonia + Thiocysteine (R02408, EC 4.4.1.1, 4.4.1.13). Catalysed by kynurenine---oxoglutarate transaminase / cysteine-S-conjugate beta-lyase / glutamine---phenylpyruvate transaminase: KYAT1, KYAT3; cystathionine gamma-lyase: CTH.
  L-Cysteate <=> 3-Sulfopyruvate. L-Cysteate + 2-Oxoglutarate <=> 3-Sulfopyruvate + L-Glutamate (R02433, EC 2.6.1.1). Catalysed by aspartate aminotransferase, cytoplasmic: GOT1L1, GOT1; aspartate aminotransferase, mitochondrial: GOT2.
  Pyruvate <=> Mercaptopyruvate. Mercaptopyruvate + Thioredoxin <=> Hydrogen sulfide + Pyruvate + Thioredoxin disulfide (R03105, EC 2.8.1.2). Catalysed by thiosulfate/3-mercaptopyruvate sulfurtransferase: MPST (108512701), TST (108512719).
  Mercaptopyruvate <=> L-Cysteine. L-Cysteine + 2-Oxoglutarate <=> Mercaptopyruvate + L-Glutamate (R00895, EC 2.6.1.3). Catalysed by cysteine transaminase: CISD1 (108540732).
  3-Sulfinylpyruvate <=> 3-Sulfino-L-alanine. 3-Sulfino-L-alanine + 2-Oxoglutarate <=> 3-Sulfinylpyruvate + L-Glutamate (R02619, EC 2.6.1.1). Catalysed by aspartate aminotransferase, cytoplasmic: GOT1L1, GOT1; aspartate aminotransferase, mitochondrial: GOT2.
  3-Sulfino-L-alanine <=> L-Cysteine. L-Cysteine + Oxygen <=> 3-Sulfino-L-alanine (R00893, EC 1.13.11.20). Catalysed by cysteine dioxygenase: CDO1 (108540010).
  L-Cysteine + [Enzyme]-cysteine <=> [Enzyme]-S-sulfanylcysteine. [Enzyme]-cysteine + L-Cysteine <=> [Enzyme]-S-sulfanylcysteine + L-Alanine (R07460, EC 2.8.1.7). Catalysed by cysteine desulfurase: NFS1 (108538490).
  3-Sulfino-L-alanine <=> Hypotaurine. 3-Sulfino-L-alanine <=> Hypotaurine + CO2 (R02466, EC 4.1.1.15, 4.1.1.29). Catalysed by glutamate decarboxylase: GAD1, GAD2; sulfinoalanine decarboxylase / aspartate 1-decarboxylase: GADL1, CSAD.
  Taurine <=> L-Cysteate. L-Cysteate <=> Taurine + CO2 (R01682, EC 4.1.1.15, 4.1.1.29). Catalysed by glutamate decarboxylase: GAD1, GAD2; sulfinoalanine decarboxylase / aspartate 1-decarboxylase: GADL1, CSAD.
  Hypotaurine <=> Taurine. Hypotaurine + NADPH + H+ + Oxygen <=> Taurine + NADP+ + H2O (R12959, EC 1.8.1.-). Catalysed by dimethylaniline monooxygenase (N-oxide forming) / hypotaurine monooxygenase: FMO5 (108517084), 108526232, 108526241, FMO2 (108526242), FMO1 (108526243), FMO4 (108526245).
  Mercaptopyruvate <=> L-Cysteine. L-Cysteine + 2-Oxoglutarate <=> Mercaptopyruvate + Glutamate (R00896, EC 2.6.1.1). Catalysed by aspartate aminotransferase, cytoplasmic: GOT1L1, GOT1; aspartate aminotransferase, mitochondrial: GOT2.
  Phosphoenolpyruvate <=> Pyruvate. Nucleoside triphosphate + Pyruvate <=> NDP + Phosphoenolpyruvate (R02320, EC 2.7.1.40). Catalysed by pyruvate kinase: PKM; pyruvate kinase isozymes R/L: PKLR.
  Oxaloacetate <=> L-Aspartate. L-Aspartate + H2O + Oxygen <=> Oxaloacetate + Ammonia + Hydrogen peroxide (R00357, EC 1.4.3.2). Catalysed by L-amino-acid oxidase: 108535617, IL4I1.
  2-Oxoglutarate <=> Succinyl-CoA. 2-Oxoglutarate + CoA + NAD+ <=> Succinyl-CoA + CO2 + NADH + H+ (R08549, EC 1.2.1.105). Catalysed by 2-oxoglutarate dehydrogenase E1 component: OGDH, OGDHL; dihydrolipoyl dehydrogenase: DLD; 2-oxoglutarate dehydrogenase E2 component (dihydrolipoamide succinyltransferase): DLST.
  D-Glutamate <=> D-Glutamine. D-Glutamine + H2O <=> D-Glutamate + Ammonia (R01579, EC 3.5.1.2). Catalysed by glutaminase: GLS2, GLS.
  D-Glutamate <=> 5-Oxo-D-proline. D-Glutamate <=> 5-Oxo-D-proline + H2O (R01583, EC 4.2.1.48). Catalysed by D-glutamate cyclase: DGLUCY (108523309).
  trans,trans-Farnesyl diphosphate <=> Squalene. 2 trans,trans-Farnesyl diphosphate + NADPH + H+ <=> Squalene + 2 Diphosphate + NADP+ (R06223, EC 2.5.1.21). Catalysed by farnesyl-diphosphate farnesyltransferase: FDFT1.
  Lanosterol <=> 4,4-Dimethyl-5alpha-cholesta-8,14,24-trien-3beta-ol. Lanosterol + 6 Reduced ferredoxin + 6 H+ + 3 Oxygen <=> 4,4-Dimethyl-5alpha-cholesta-8,14,24-trien-3beta-ol + Formate + 6 Oxidized ferredoxin + 4 H2O (R12323, EC 1.14.15.36). Catalysed by sterol 14alpha-demethylase: CYP51A1.
  Zymosterol <=> 5alpha-Cholesta-7,24-dien-3beta-ol (R04804, EC 5.3.3.5). Catalysed by cholestenol Delta-isomerase: EBP.
  Desmosterol <=> Cholesterol. Cholesterol + NADP+ <=> Desmosterol + H+ + NADPH (R01457, EC 1.3.1.72). Catalysed by Delta24-sterol reductase: DHCR24.
  7-Dehydrodesmosterol <=> 7-Dehydrocholesterol. 7-Dehydrodesmosterol + NADPH + H+ <=> 7-Dehydrocholesterol + NADP+ (R07507, EC 1.3.1.72). Catalysed by Delta24-sterol reductase: DHCR24.
  Lathosterol <=> 5alpha-Cholesta-7,24-dien-3beta-ol. Lathosterol + NADP+ <=> 5alpha-Cholesta-7,24-dien-3beta-ol + NADPH + H+ (R05703, EC 1.3.1.72). Catalysed by Delta24-sterol reductase: DHCR24.
  2-Methylpropanoyl-CoA <=> 2-Methylprop-2-enoyl-CoA. 2-Methylpropanoyl-CoA + Acceptor <=> 2-Methylprop-2-enoyl-CoA + Reduced acceptor (R02661, EC 1.3.8.1, 1.3.8.5, 1.3.8.7, 1.3.99.-). Catalysed by butyryl-CoA dehydrogenase: ACADS; acyl-CoA dehydrogenase: ACADM; short-chain 2-methylacyl-CoA dehydrogenase: ACADSB; isobutyryl-CoA dehydrogenase: ACAD8 (108529697).
  2-Methylprop-2-enoyl-CoA <=> (S)-3-Hydroxyisobutyryl-CoA. 2-Methylprop-2-enoyl-CoA + H2O <=> (S)-3-Hydroxyisobutyryl-CoA (R04224, EC 4.2.1.17). Catalysed by enoyl-CoA hydratase: ECHS1; enoyl-CoA hydratase / 3-hydroxyacyl-CoA dehydrogenase / 3,2-trans-enoyl-CoA isomerase: EHHADH; enoyl-CoA hydratase / long-chain 3-hydroxyacyl-CoA dehydrogenase: HADHA.
  (S)-3-Hydroxyisobutyryl-CoA <=> (S)-3-Hydroxyisobutyrate. (S)-3-Hydroxyisobutyryl-CoA + H2O <=> CoA + (S)-3-Hydroxyisobutyrate (R05064, EC 3.1.2.4). Catalysed by 3-hydroxyisobutyryl-CoA hydrolase: HIBCH.
  (S)-3-Hydroxyisobutyrate <=> (S)-Methylmalonate semialdehyde. (S)-3-Hydroxyisobutyrate + NAD+ <=> (S)-Methylmalonate semialdehyde + NADH + H+ (R05066, EC 1.1.1.31). Catalysed by 3-hydroxyisobutyrate dehydrogenase: HIBADH (108535453).
  (S)-Methylmalonate semialdehyde <=> Propanoyl-CoA. (S)-Methylmalonate semialdehyde + CoA + NAD+ <=> Propanoyl-CoA + CO2 + NADH + H+ (R00935, EC 1.2.1.27). Catalysed by malonate-semialdehyde dehydrogenase (acetylating) / methylmalonate-semialdehyde dehydrogenase: ALDH6A1.
  (S)-Methylmalonate semialdehyde <=> Methylmalonate. (S)-Methylmalonate semialdehyde + NAD+ + H2O <=> Methylmalonate + NADH + H+ (R03869, EC 1.2.1.3). Catalysed by aldehyde dehydrogenase (NAD+): ALDH2, ALDH1B1, ALDH3A2; aldehyde dehydrogenase family 9 member A1: ALDH9A1; aldehyde dehydrogenase family 7 member A1: ALDH7A1.
  (S)-Methylmalonate semialdehyde <=> Methylmalonate. Methylmalonate + Hydrogen peroxide <=> (S)-Methylmalonate semialdehyde + Oxygen + H2O (R03871, EC 1.2.3.1). Catalysed by aldehyde oxidase: 108531964, 108532268, 108532294.
  (S)-Methylmalonate semialdehyde <=> L-3-Aminoisobutanoate. L-3-Aminoisobutanoate + 2-Oxoglutarate <=> (S)-Methylmalonate semialdehyde + L-Glutamate (R04188, EC 2.6.1.22). Catalysed by 4-aminobutyrate aminotransferase / (S)-3-amino-2-methylpropionate transaminase: ABAT.
  2-Methylpropanoyl-CoA <=> [Dihydrolipoyllysine-residue (2-methylpropanoyl)transferase] S-(2-methylpropanoyl)dihydrolipoyllysine. 2-Methylpropanoyl-CoA + Enzyme N6-(dihydrolipoyl)lysine <=> CoA + [Dihydrolipoyllysine-residue (2-methylpropanoyl)transferase] S-(2-methylpropanoyl)dihydrolipoyllysine (R02662, EC 2.3.1.168). Catalysed by 2-oxoisovalerate dehydrogenase E2 component (dihydrolipoyl transacylase): DBT.
  (9Z,12Z,15Z)-Octadecatrienoic acid <=> Phosphatidylcholine. Phosphatidylcholine + H2O <=> 1-Acyl-sn-glycero-3-phosphocholine + (9Z,12Z,15Z)-Octadecatrienoic acid (R07859, EC 3.1.1.4). Catalysed by secretory phospholipase A2: PLA2G2D (108515277), PLA2G2E (108515298), PLA2G2A (108515329), PLA2G5 (108515336), PLA2G2C (108515344), PLA2G2F (108515347), PLA2G12B (108516876), 108521039, PLA2G3 (108527597), PLA2G1B (108529664), PLA2G12A (108541017); phospholipase B1, membrane-associated: PLB1 (108532745); cytosolic phospholipase A2: PLA2G4F (108517617), PLA2G4A (108523179), PLA2G4C (108540165), PLA2G4D (108544325), PLA2G4E (108544332), PLA2G4B (108544335); calcium-independent phospholipase A2: PLA2G6 (108521470); HRAS-like suppressor 3: 108536125, PLAAT2 (108536129).
  Phosphatidylcholine <=> Phosphatidate. Phosphatidylcholine + H2O <=> Phosphatidate + Choline (R01310, EC 3.1.4.4). Catalysed by phospholipase D1/2: PLD2 (108524801), PLD1 (108540404); phospholipase D3/4: PLD4 (108515722), 108525261, PLD3 (108539063).
  Phosphatidylcholine <=> Phosphatidylserine. Phosphatidylcholine + L-Serine <=> Phosphatidylserine + Choline (R07377). Catalysed by phosphatidylserine synthase 1: PTDSS1 (108531703).
  (9Z,12Z,15Z)-Octadecatrienoic acid <=> Phosphatidylcholine. Phosphatidylcholine + H2O <=> 2-Acyl-sn-glycero-3-phosphocholine + (9Z,12Z,15Z)-Octadecatrienoic acid (R07860, EC 3.1.1.32). Catalysed by HRAS-like suppressor 3: 108536125, PLAAT2.
  Phenylpyruvate <=> 2-Hydroxyphenylacetate. Phenylpyruvate + Oxygen <=> 2-Hydroxyphenylacetate + CO2 (R01372, EC 1.13.11.27). Catalysed by 4-hydroxyphenylpyruvate dioxygenase: HPD.
  Phenylpyruvate <=> 2-Hydroxy-3-phenylpropenoate (R01378, EC 5.3.2.1). Catalysed by phenylpyruvate tautomerase: MIF (108540422).
  L-Phenylalanine <=> Phenylpyruvate. L-Phenylalanine + H2O + Oxygen <=> Phenylpyruvate + Ammonia + Hydrogen peroxide (R00689, EC 1.4.3.2). Catalysed by L-amino-acid oxidase: 108535617, IL4I1.
  Phenylacetic acid <=> Phenylacetaldehyde. Phenylacetaldehyde + NAD+ + H2O <=> Phenylacetic acid + NADH + H+ (R02536, EC 1.2.1.5). Catalysed by aldehyde dehydrogenase (NAD(P)+): 108518605, ALDH3B1, ALDH3A1.
  Phenylacetic acid <=> Phenylacetaldehyde. Phenylacetaldehyde + NADP+ + H2O <=> Phenylacetic acid + NADPH + H+ (R02537, EC 1.2.1.5). Catalysed by aldehyde dehydrogenase (NAD(P)+): 108518605, ALDH3B1, ALDH3A1.
  3-Fumarylpyruvate <=> Fumarate + Pyruvate. 3-Fumarylpyruvate + H2O <=> Fumarate + Pyruvate (R01085, EC 3.7.1.5). Catalysed by acylpyruvate hydrolase: FAHD1 (108525090).
  Gentisate aldehyde <=> 2,5-Dihydroxybenzoate. 2,5-Dihydroxybenzoate + Hydrogen peroxide <=> Gentisate aldehyde + Oxygen + H2O (R02657, EC 1.2.3.1). Catalysed by aldehyde oxidase: 108531964, 108532268, 108532294.
  L-Phenylalanine <=> Phenethylamine. L-Phenylalanine <=> Phenethylamine + CO2 (R00699, EC 4.1.1.28). Catalysed by aromatic-L-amino-acid/L-tryptophan decarboxylase: DDC.
  L-Phenylalanine <=> L-Tyrosine. Tetrahydrobiopterin + L-Phenylalanine + Oxygen <=> Dihydrobiopterin + L-Tyrosine + H2O (R01795, EC 1.14.16.1). Catalysed by phenylalanine-4-hydroxylase: PAH (108543127).
  L-Tyrosine + 3,4-Dihydroxy-L-phenylalanine <=> Dopaquinone. 3,4-Dihydroxy-L-phenylalanine + L-Tyrosine + Oxygen <=> Dopaquinone + 3,4-Dihydroxy-L-phenylalanine + H2O (R02078, EC 1.14.18.1). Catalysed by tyrosinase: TYR.
  3-(4-Hydroxyphenyl)pyruvate <=> 2-Hydroxy-3-(4-hydroxyphenyl)propenoate (R03342, EC 5.3.2.1). Catalysed by phenylpyruvate tautomerase: MIF.
  4-Hydroxyphenylacetaldehyde <=> 4-Hydroxyphenylacetate. 4-Hydroxyphenylacetaldehyde + NAD+ + H2O <=> 4-Hydroxyphenylacetate + NADH + H+ (R02695, EC 1.2.1.5). Catalysed by aldehyde dehydrogenase (NAD(P)+): 108518605, ALDH3B1, ALDH3A1.
  4-Hydroxyphenylacetaldehyde <=> 4-Hydroxyphenylacetate. 4-Hydroxyphenylacetaldehyde + NADP+ + H2O <=> 4-Hydroxyphenylacetate + NADPH + H+ (R02697, EC 1.2.1.5). Catalysed by aldehyde dehydrogenase (NAD(P)+): 108518605, ALDH3B1, ALDH3A1.
  Mandelonitrile <=> Prunasin. Prunasin + H2O <=> Mandelonitrile + D-Glucose (R02558, EC 3.2.1.21). Catalysed by beta-glucosidase: 108526126.
  Prunasin <=> Amygdalin. Prunasin + D-Glucose <=> Amygdalin + H2O (R02985, EC 3.2.1.21). Catalysed by beta-glucosidase: 108526126.
  Quercetin <=> Isoquercitrin. Isoquercitrin + H2O <=> Quercetin + beta-D-Glucose (R13065, EC 3.2.1.21). Catalysed by beta-glucosidase: 108526126.
  4-Coumaryl alcohol <=> p-Hydroxyphenyl lignin (R04007, EC 1.11.1.7). Catalysed by peroxiredoxin 6: PRDX6 (108526264).
  Coniferyl alcohol <=> Guaiacyl lignin (R02596, EC 1.11.1.7). Catalysed by peroxiredoxin 6: PRDX6.
  Sinapyl alcohol <=> Syringyl lignin (R03919, EC 1.11.1.7). Catalysed by peroxiredoxin 6: PRDX6.
  cis-Aconitate <=> Itaconate. cis-Aconitate <=> Itaconate + CO2 (R02243, EC 4.1.1.6). Catalysed by aconitate decarboxylase: ACOD1 (108516640).
  Citrate <=> beta-Citryl-L-glutamate. ATP + Citrate + L-Glutamate <=> ADP + Orthophosphate + beta-Citryl-L-glutamate (R10677, EC 6.3.1.17). Catalysed by beta-citrylglutamate/N-acetylaspartylglutamate synthase: RIMKLB (108543684).
  3-Phospho-D-glyceroyl phosphate <=> 2,3-Bisphospho-D-glycerate (R01662, EC 5.4.2.4). Catalysed by bisphosphoglycerate/phosphoglycerate mutase: BPGM.
  2,3-Bisphospho-D-glycerate <=> 3-Phospho-D-glycerate. 2,3-Bisphospho-D-glycerate + Protein histidine <=> 3-Phospho-D-glycerate + Protein N(tau)-phospho-L-histidine (R01516, EC 5.4.2.11). Catalysed by bisphosphoglycerate/phosphoglycerate mutase: BPGM.
  2,3-Bisphospho-D-glycerate <=> 2-Phospho-D-glycerate. 2,3-Bisphospho-D-glycerate + H2O <=> 2-Phospho-D-glycerate + Orthophosphate (R09532, EC 3.1.3.80). Catalysed by multiple inositol-polyphosphate phosphatase / 2,3-bisphosphoglycerate 3-phosphatase: MINPP1 (108527546).
  D-Ribulose 5-phosphate <=> D-Ribulose. ATP + D-Ribulose <=> ADP + D-Ribulose 5-phosphate (R01526, EC 2.7.1.47). Catalysed by D-ribulokinase: FGGY (108532918).
  GTP <=> GMP. GTP + H2O <=> GMP + Diphosphate (R00426, EC 3.6.1.9). Catalysed by ectonucleotide pyrophosphatase/phosphodiesterase family member 1/3: ENPP1, ENPP3.
  GMP <=> GDP. GDP + H2O <=> GMP + Orthophosphate (R00328, EC 3.6.1.5, 3.6.1.6). Catalysed by apyrase: ENTPD3, ENTPD8, ENTPD1; ectonucleoside triphosphate diphosphohydrolase 5/6: ENTPD6 (108522410), ENTPD5 (108534899); soluble calcium-activated nucleotidase 1: CANT1 (108534172); ectonucleoside triphosphate diphosphohydrolase 4: ENTPD4 (108537903).
  GDP <=> GTP. GTP + H2O <=> GDP + Orthophosphate (R00335, EC 3.6.1.5). Catalysed by apyrase: ENTPD3, ENTPD8, ENTPD1.
  Guanosine 3'-diphosphate 5'-triphosphate <=> Guanosine 3',5'-bis(diphosphate). Guanosine 3'-diphosphate 5'-triphosphate + H2O <=> Guanosine 3',5'-bis(diphosphate) + Orthophosphate (R03409, EC 3.6.1.11). Catalysed by exopolyphosphatase: PRUNE1 (108533253).
  Guanosine 3',5'-bis(diphosphate) <=> GDP. Guanosine 3',5'-bis(diphosphate) + H2O <=> GDP + Diphosphate (R00336, EC 3.1.7.2). Catalysed by guanosine-3',5'-bis(diphosphate) 3'-pyrophosphohydrolase: HDDC3 (108517215).
  GDP <=> GTP. GTP + Pyruvate <=> GDP + Phosphoenolpyruvate (R00430, EC 2.7.1.40). Catalysed by pyruvate kinase: PKM; pyruvate kinase isozymes R/L: PKLR.
  GTP <=> 3',5'-Cyclic GMP. GTP <=> 3',5'-Cyclic GMP + Diphosphate (R00434, EC 4.6.1.1, 4.6.1.2). Catalysed by adenylate cyclase 1: ADCY1 (108534793); adenylate cyclase 2: ADCY2 (108536960); adenylate cyclase 3: ADCY3 (108543021); adenylate cyclase 4: ADCY4 (108540946); adenylate cyclase 5: ADCY5 (108517430); adenylate cyclase 6: ADCY6 (108543933); adenylate cyclase 7: ADCY7 (108522948); adenylate cyclase 8: ADCY8 (108514094); adenylate cyclase 9: ADCY9 (108538326); adenylate cyclase 10: ADCY10 (108526738); guanylate cyclase soluble subunit alpha: GUCY1A2 (108513181), 108527520, GUCY1A1 (108529026); guanylate cyclase soluble subunit beta: GUCY1B1 (108529025), 108530715; heat-stable enterotoxin receptor: GUCY2C (108530463); guanylate cyclase 2D/E: GUCY2D (108514277); guanylate cyclase 2F: 108517394, GUCY2F (108531521); atrial natriuretic peptide receptor 1: NPR1 (108518838); atrial natriuretic peptide receptor 2: NPR2 (108518991); guanylate cyclase 2G: 108538805.
  3',5'-Cyclic GMP <=> GMP. 3',5'-Cyclic GMP + H2O <=> GMP (R01234, EC 3.1.4.17, 3.1.4.35). Catalysed by rod cGMP-specific 3',5'-cyclic phosphodiesterase subunit alpha: PDE6A (108532053); cGMP-inhibited 3',5'-cyclic phosphodiesterase B: PDE3B (108535503); dual 3',5'-cyclic-AMP and -GMP phosphodiesterase 11: PDE11A (108527127); calcium/calmodulin-dependent 3',5'-cyclic nucleotide phosphodiesterase: PDE1B (108514647), PDE1A (108526644), PDE1C (108532373); rod cGMP-specific 3',5'-cyclic phosphodiesterase subunit beta: PDE6B (108524387); cone cGMP-specific 3',5'-cyclic phosphodiesterase subunit alpha': PDE6C (108532603); retinal rod rhodopsin-sensitive cGMP 3',5'-cyclic phosphodiesterase subunit delta: PDE6D (108524950); retinal rod rhodopsin-sensitive cGMP 3',5'-cyclic phosphodiesterase subunit gamma: PDE6G (108534262); retinal cone rhodopsin-sensitive cGMP 3',5'-cyclic phosphodiesterase subunit gamma: PDE6H (108530285); high affinity cGMP-specific 3',5'-cyclic phosphodiesterase 9: PDE9A (108517340); cGMP-specific 3',5'-cyclic phosphodiesterase: PDE5A (108520038); cGMP-dependent 3',5'-cyclic phosphodiesterase: PDE2A (108543769); cAMP and cAMP-inhibited cGMP 3',5'-cyclic phosphodiesterase 10: PDE10A (108527976); cGMP-inhibited 3',5'-cyclic phosphodiesterase A: PDE3A (108539719).
  Xanthosine 5'-phosphate <=> Xanthosine. Xanthosine 5'-phosphate + H2O <=> Xanthosine + Orthophosphate (R02719, EC 3.1.3.5). Catalysed by 5'-nucleotidase: NT5C2, NT5C1A, NT5C1B, NT5C, NT5DC4; 5'-nucleotidase: NT5E.
  Xanthosine <=> Xanthine. Xanthosine + Orthophosphate <=> Xanthine + alpha-D-Ribose 1-phosphate (R02297, EC 2.4.2.1). Catalysed by purine-nucleoside phosphorylase: PNP.
  1-Methylxanthine <=> 1,7-Dimethylxanthine. 1,7-Dimethylxanthine <=> 1-Methylxanthine (R07943, EC 1.14.14.1). Catalysed by cytochrome P450 family 1 subfamily A2: CYP1A2.
  1,7-Dimethylxanthine <=> 5-Acetylamino-6-formylamino-3-methyluracil (R07940, EC 2.3.1.5). Catalysed by arylamine N-acetyltransferase: 108526475, 108526477.
  1,7-Dimethylxanthine <=> 1,7-Dimethyluric acid (R07945, EC 1.14.14.1). Catalysed by cytochrome P450 family 1 subfamily A2: CYP1A2.
  1,7-Dimethylxanthine <=> 1,7-Dimethyluric acid. 1,7-Dimethylxanthine + Oxygen + H2O <=> 1,7-Dimethyluric acid + Hydrogen peroxide (R07977, EC 1.17.3.2). Catalysed by xanthine dehydrogenase/oxidase: XDH.
  dGTP <=> dGMP. dGTP + H2O <=> dGMP + Diphosphate (R01855, EC 3.6.1.-). Catalysed by XTP/dITP diphosphohydrolase: ITPA (108530006).
  Deoxyguanosine <=> dGMP. ATP + Deoxyguanosine <=> ADP + dGMP (R01967, EC 2.7.1.113). Catalysed by deoxycitidine/deoxyadenosine/deoxyguanosine kinase: DCK (108534027); deoxyguanosine kinase: DGUOK (108521864).
  Deoxyguanosine <=> dGMP. dGMP + H2O <=> Deoxyguanosine + Orthophosphate (R01968, EC 3.1.3.5, 3.1.3.89). Catalysed by 5'-nucleotidase: NT5C2, NT5C1A, NT5C1B, NT5C, NT5DC4; 5'-deoxynucleotidase: HDDC2 (108522664); 5'-nucleotidase: NT5E.
  Deoxyguanosine <=> Guanine. Deoxyguanosine + Orthophosphate <=> Guanine + 2-Deoxy-D-ribose 1-phosphate (R01969, EC 2.4.2.1). Catalysed by purine-nucleoside phosphorylase: PNP.
  Dihydrofolate <=> Folate. Dihydrofolate + NAD+ <=> Folate + NADH + H+ (R02235, EC 1.5.1.3). Catalysed by dihydrofolate reductase: DHFR2, DHFR.
  Folate <=> Tetrahydrofolate. Tetrahydrofolate + 2 NAD+ <=> Folate + 2 NADH + 2 H+ (R00937, EC 1.5.1.3). Catalysed by dihydrofolate reductase: DHFR2, DHFR.
  Tetrahydrofolate <=> 10-Formyltetrahydrofolate. 10-Formyltetrahydrofolate + NADP+ + H2O <=> Tetrahydrofolate + CO2 + NADPH + H+ (R00941, EC 1.5.1.6). Catalysed by formyltetrahydrofolate dehydrogenase: ALDH1L1 (108528191), ALDH1L2 (108544280).
  5,10-Methylenetetrahydrofolate <=> 5-Methyltetrahydrofolate. 5-Methyltetrahydrofolate + NADP+ <=> 5,10-Methylenetetrahydrofolate + NADPH + H+ (R01224, EC 1.5.1.53). Catalysed by methylenetetrahydrofolate reductase (NADPH): MTHFR (108539360).
  Tetrahydrofolate <=> Folinic acid. Folinic acid + L-Glutamate <=> Tetrahydrofolate + N-Formyl-L-glutamate (R03189, EC 2.1.2.5). Catalysed by glutamate formiminotransferase / formiminotetrahydrofolate cyclodeaminase: FTCD.
  Folinic acid <=> 5,10-Methenyltetrahydrofolate. ATP + Folinic acid + H+ <=> ADP + Orthophosphate + 5,10-Methenyltetrahydrofolate (R02301, EC 6.3.3.2). Catalysed by 5-formyltetrahydrofolate cyclo-ligase: MTHFS (108538649).
  5,10-Methenyltetrahydrofolate <=> 5-Formiminotetrahydrofolate. 5-Formiminotetrahydrofolate + H+ <=> 5,10-Methenyltetrahydrofolate + Ammonia (R02302, EC 4.3.1.4). Catalysed by glutamate formiminotransferase / formiminotetrahydrofolate cyclodeaminase: FTCD.
  Tetrahydrofolate <=> 10-Formyltetrahydrofolate. L-Methionyl-tRNA + 10-Formyltetrahydrofolate <=> Tetrahydrofolate + N-Formylmethionyl-tRNA (R03940, EC 2.1.2.9). Catalysed by methionyl-tRNA formyltransferase: MTFMT (108537473).
  Tetrahydrofolate <=> 5,10-Methenyltetrahydrofolate. 5'-Phosphoribosylglycinamide + 5,10-Methenyltetrahydrofolate + H2O <=> 5'-Phosphoribosyl-N-formylglycinamide + Tetrahydrofolate (R04326, EC 2.1.2.2). Catalysed by phosphoribosylamine--glycine ligase / phosphoribosylglycinamide formyltransferase / phosphoribosylformylglycinamidine cyclo-ligase: GART.
  Folate <=> Tetrahydrofolate. Tetrahydrofolate + 2 NADP+ <=> Folate + 2 NADPH + 2 H+ (R00940, EC 1.5.1.3). Catalysed by dihydrofolate reductase: DHFR2, DHFR.
  Dihydrofolate <=> Folate. Dihydrofolate + NADP+ <=> Folate + NADPH + H+ (R02236, EC 1.5.1.3). Catalysed by dihydrofolate reductase: DHFR2, DHFR.
  L-Methionine <=> 4-Methylthio-2-oxobutanoic acid. L-Methionine + H2O + Oxygen <=> 4-Methylthio-2-oxobutanoic acid + Ammonia + Hydrogen peroxide (R00648, EC 1.4.3.2). Catalysed by L-amino-acid oxidase: 108535617, IL4I1.
  Methanethiol <=> Hydrogen sulfide. Methanethiol + Oxygen + H2O <=> Hydrogen sulfide + Formaldehyde + Hydrogen peroxide (R01851, EC 1.8.3.4). Catalysed by methanethiol oxidase: SELENBP1 (108533230).
  Thiosulfate <=> Sulfite. Thiosulfate + Cyanide ion <=> Sulfite + Thiocyanate (R01931, EC 2.8.1.1). Catalysed by thiosulfate/3-mercaptopyruvate sulfurtransferase: MPST, TST.
  ADP <=> AMP. ADP + H2O <=> AMP + Orthophosphate (R00122, EC 3.6.1.5). Catalysed by apyrase: ENTPD3, ENTPD8, ENTPD1.
  AMP <=> Adenosine. ATP + Adenosine <=> ADP + AMP (R00185, EC 2.7.1.20). Catalysed by adenosine kinase: 108529493.
  Adenosine <=> Adenine. Adenosine + Orthophosphate <=> Adenine + alpha-D-Ribose 1-phosphate (R01561, EC 2.4.2.1). Catalysed by purine-nucleoside phosphorylase: PNP; purine-nucleoside/S-methyl-5'-thioadenosine phosphorylase / adenosine deaminase: LACC1.
  AMP <=> Adenine. AMP + Diphosphate <=> Adenine + 5-Phospho-alpha-D-ribose 1-diphosphate (R00190, EC 2.4.2.7). Catalysed by adenine phosphoribosyltransferase: APRT (108520340).
  P1,P4-Bis(5'-adenosyl)tetraphosphate <=> ATP. P1,P4-Bis(5'-adenosyl)tetraphosphate + H2O <=> ATP + AMP (R00184, EC 3.6.1.17). Catalysed by bis(5'-nucleosidyl)-tetraphosphatase: NUDT2 (108542177).
  ATP <=> AMP. ATP + H2O <=> AMP + Diphosphate (R00087, EC 3.6.1.9). Catalysed by ectonucleotide pyrophosphatase/phosphodiesterase family member 1/3: ENPP1, ENPP3.
  ATP <=> 3',5'-Cyclic AMP. ATP <=> 3',5'-Cyclic AMP + Diphosphate (R00089, EC 4.6.1.1). Catalysed by adenylate cyclase 1: ADCY1; adenylate cyclase 2: ADCY2; adenylate cyclase 3: ADCY3; adenylate cyclase 4: ADCY4; adenylate cyclase 5: ADCY5; adenylate cyclase 6: ADCY6; adenylate cyclase 7: ADCY7; adenylate cyclase 8: ADCY8; adenylate cyclase 9: ADCY9; adenylate cyclase 10: ADCY10.
  3',5'-Cyclic AMP <=> AMP. 3',5'-Cyclic AMP + H2O <=> AMP (R00191, EC 3.1.4.17, 3.1.4.53). Catalysed by cAMP-specific phosphodiesterase 4: PDE4A (108517809), PDE4D (108531003), PDE4B (108532877), PDE4C (108534220); cGMP-inhibited 3',5'-cyclic phosphodiesterase B: PDE3B; dual 3',5'-cyclic-AMP and -GMP phosphodiesterase 11: PDE11A; calcium/calmodulin-dependent 3',5'-cyclic nucleotide phosphodiesterase: PDE1B, PDE1A, PDE1C; cGMP-dependent 3',5'-cyclic phosphodiesterase: PDE2A; high affinity cAMP-specific 3',5'-cyclic phosphodiesterase 7: PDE7A (108528807), PDE7B (108531844); high affinity cAMP-specific and IBMX-insensitive 3',5'-cyclic phosphodiesterase 8: PDE8A (108537125), PDE8B (108544433); cAMP and cAMP-inhibited cGMP 3',5'-cyclic phosphodiesterase 10: PDE10A; cGMP-inhibited 3',5'-cyclic phosphodiesterase A: PDE3A.
  dATP <=> dADP. dATP + Pyruvate <=> dADP + Phosphoenolpyruvate (R01138, EC 2.7.1.40). Catalysed by pyruvate kinase: PKM; pyruvate kinase isozymes R/L: PKLR.
  dADP <=> dAMP. ATP + dAMP <=> ADP + dADP (R01547, EC 2.7.4.3). Catalysed by adenylate kinase: 108512257, AK8, AK7, 108523881, AK4, AK5, AK2, AK1; adenylate kinase: AK6; adenylate/nucleoside-diphosphate kinase: AK9.
  dAMP <=> Deoxyadenosine. dAMP + H2O <=> Deoxyadenosine + Orthophosphate (R02088, EC 3.1.3.5, 3.1.3.89). Catalysed by 5'-nucleotidase: NT5C2, NT5C1A, NT5C1B, NT5C, NT5DC4; 5'-deoxynucleotidase: HDDC2; 5'-nucleotidase: NT5E.
  Deoxyadenosine <=> Deoxyinosine. Deoxyadenosine + H2O <=> Deoxyinosine + Ammonia (R02556, EC 3.5.4.4). Catalysed by adenosine deaminase: ADA; adenosine deaminase CECR1: ADA2.
  Deoxyadenosine <=> Adenine. Deoxyadenosine + Orthophosphate <=> Adenine + 2-Deoxy-D-ribose 1-phosphate (R02557, EC 2.4.2.1). Catalysed by purine-nucleoside phosphorylase: PNP.
  dAMP <=> Deoxyadenosine. ATP + Deoxyadenosine <=> ADP + dAMP (R02089, EC 2.7.1.76). Catalysed by deoxycitidine/deoxyadenosine/deoxyguanosine kinase: DCK.
  Sulfite <=> Sulfate. Sulfite + Oxygen + H2O <=> Sulfate + Hydrogen peroxide (R00533, EC 1.8.3.1). Catalysed by sulfite oxidase: SUOX (108516066).
  Hydrogen sulfide <=> S-Sulfanylglutathione. Hydrogen sulfide + Glutathione + Quinone <=> S-Sulfanylglutathione + Hydroquinone (R11929, EC 1.8.5.8). Catalysed by eukaryotic sulfide quinone oxidoreductase: SQOR (108530119).
  S-Sulfanylglutathione <=> Sulfite. S-Sulfanylglutathione + Oxygen + H2O <=> Glutathione + Sulfite (R08678, EC 1.13.11.18). Catalysed by sulfur dioxygenase: ETHE1 (108538048).
  Cob(I)yrinate a,c diamide <=> Adenosyl cobyrinate a,c diamide. Cob(I)yrinate a,c diamide + ATP <=> Adenosyl cobyrinate a,c diamide + Triphosphate (R05220, EC 2.5.1.17). Catalysed by cob(I)alamin adenosyltransferase: MMAB.
  1-(5'-Phosphoribosyl)-5-amino-4-imidazolecarboxamide <=> 5-Amino-4-imidazolecarboxyamide. 1-(5'-Phosphoribosyl)-5-amino-4-imidazolecarboxamide + Diphosphate <=> 5-Amino-4-imidazolecarboxyamide + 5-Phospho-alpha-D-ribose 1-diphosphate (R04378, EC 2.4.2.7). Catalysed by adenine phosphoribosyltransferase: APRT.
  Hypoxanthine <=> Deoxyinosine. Deoxyinosine + Orthophosphate <=> Hypoxanthine + 2-Deoxy-D-ribose 1-phosphate (R02748, EC 2.4.2.1). Catalysed by purine-nucleoside phosphorylase: PNP.

The pathway described above: Metabolic pathways - Rhinopithecus bieti (black snub-nosed monkey)
KEGG pathway rbb01100
